Pathway: Tryptophan metabolism - Brevundimonas sp. NIBR11
KEGG pathway bren00380
Organism: Brevundimonas sp. NIBR11 (Prokaryotes > Bacteria > Alphaproteobacteria > Brevundimonas)
Projected from a reference pathway through KEGG orthologs, so not all of it need apply to this organism.
Only part of this genome's gene assignments is listed here.
Class: Metabolism > Amino acid metabolism

[Reactions]
* L-Tryptophan => L-Formylkynurenine. L-Tryptophan + Oxygen <=> L-Formylkynurenine (R00678, EC 1.13.11.11). Catalysed by tryptophan 2,3-dioxygenase: kynA (KKHFBJBL_00082).
* 3-Hydroxyanthranilate => Cinnavalininate. 2 3-Hydroxyanthranilate + 4 Oxygen <=> Cinnavalininate + 2 Superoxide + 2 Hydrogen peroxide + 2 H+ (R02670, EC 1.11.1.21). Catalysed by catalase-peroxidase: katG (KKHFBJBL_00015).
* (Indol-3-yl)acetamide => Indole-3-acetate. (Indol-3-yl)acetamide + H2O <=> Indole-3-acetate + Ammonia (R03096, EC 3.5.1.4). Catalysed by amidase: gatA_1 (KKHFBJBL_00741).
* 3-Hydroxykynurenamine => 4,8-Dihydroxyquinoline. 3-Hydroxykynurenamine + Oxygen <=> 4,8-Dihydroxyquinoline + Ammonia + Hydrogen peroxide (R04907, EC 1.4.3.4). Catalysed by monoamine oxidase: pao (KKHFBJBL_02813).
* 2-Oxoadipate => Glutaryl-CoA. 2-Oxoadipate + CoA + NAD+ <=> Glutaryl-CoA + CO2 + NADH + H+ (R01933, EC 1.2.1.-). Catalysed by dihydrolipoyl dehydrogenase: lpdV (KKHFBJBL_02625); 2-oxoglutarate dehydrogenase E2 component (dihydrolipoamide succinyltransferase): KKHFBJBL_02778.
* Glutaryl-CoA => Crotonoyl-CoA. Glutaryl-CoA + Electron-transferring flavoprotein <=> Crotonoyl-CoA + Reduced electron-transferring flavoprotein + CO2 (R02488, EC 1.3.8.6). Catalysed by glutaryl-CoA dehydrogenase: acdA_2 (KKHFBJBL_02741).
* Crotonoyl-CoA => (S)-3-Hydroxybutanoyl-CoA. (S)-3-Hydroxybutanoyl-CoA <=> Crotonoyl-CoA + H2O (R03026, EC 4.2.1.17). Catalysed by 3-hydroxyacyl-CoA dehydrogenase / enoyl-CoA hydratase / 3-hydroxybutyryl-CoA epimerase: fadJ (KKHFBJBL_02615).
* (S)-3-Hydroxybutanoyl-CoA => Acetoacetyl-CoA. (S)-3-Hydroxybutanoyl-CoA + NAD+ <=> Acetoacetyl-CoA + NADH + H+ (R01975, EC 1.1.1.35). Catalysed by 3-hydroxyacyl-CoA dehydrogenase / enoyl-CoA hydratase / 3-hydroxybutyryl-CoA epimerase: fadJ.
* Acetoacetyl-CoA => Acetyl-CoA. 2 Acetyl-CoA <=> CoA + Acetoacetyl-CoA (R00238, EC 2.3.1.9). Catalysed by acetyl-CoA C-acetyltransferase: KKHFBJBL_00382, fadA_3 (KKHFBJBL_00389), thlA (KKHFBJBL_01131).
* 5-Hydroxykynurenamine => 4,6-Dihydroxyquinoline. 5-Hydroxykynurenamine + H2O + Oxygen <=> 4,6-Dihydroxyquinoline + Ammonia + Hydrogen peroxide + H2O (R04908, EC 1.4.3.4). Catalysed by monoamine oxidase: pao.
* Serotonin => 5-Hydroxyindoleacetaldehyde. Serotonin + H2O + Oxygen <=> 5-Hydroxyindoleacetaldehyde + Ammonia + Hydrogen peroxide (R02908, EC 1.4.3.4). Catalysed by monoamine oxidase: pao.
* Tryptamine => Indole-3-acetaldehyde. Tryptamine + H2O + Oxygen <=> Indole-3-acetaldehyde + Ammonia + Hydrogen peroxide (R02173, EC 1.4.3.4). Catalysed by monoamine oxidase: pao.
